Gut microbiome atlas model msp_0092: Galactose metabolism
Organism: Sutterella wadsworthensis 1 (metagenomic species pangenome msp_0092)
18 reactions.
The model file names no subsystems; reactions are grouped by the subsystem or pathway that their identifiers have in BiGG, VMH, KEGG or MetaCyc, so a group may be only a fragment of its pathway.

1. UDPglucose 4-epimerase, EC 5.1.3.2
   UDP-glucose <=> UDP-galactose  (cytosol)

2. UDP-D-galactopyranose furanomutase, EC 5.4.99.9
   UDP-galactose <=> UDP-D-galacto-1,4-furanose  (cytosol)

3. Galactosylglycerol galactohydrolase, EC 3.2.1.22
   H2O + Galactosylglycerol => Glycerol + Galactose  (cytosol)

4. 1-alpha-D-Galactosyl-myo-inositol galactohydrolase, EC 3.2.1.22
   H2O + Galactinol => Galactose + L-Inositol  (cytosol)

5. 1-alpha-D-Galactosyl-myo-inositol:sucrose, EC 2.4.1.82
   Sucrose + Galactinol <=> L-Inositol + Melitose  (cytosol)

6. Raffinose galactohydrolase, EC 3.2.1.22
   H2O + Melitose => Sucrose + Galactose  (cytosol)

7. alpha-D-Glucoside glucohydrolase, EC 3.2.1.20, 3.2.1.26, 3.2.1.48
   H2O + Sucrose => D-Glucose + D-Fructose  (cytosol)

8. Epimelibiose galactohydrolase, EC 3.2.1.22
   H2O + Epimelibiose => Galactose + D-Mannose  (cytosol)

9. Melibiitol galactohydrolase, EC 3.2.1.22
   H2O + Melibiitol => Galactose + Sorbitol  (cytosol)

10. D-Galactonate hydro-lyase, EC 4.2.1.6
   D-Galactonate => H2O + 2-Dehydro-3-deoxy-D-galactonate  (cytosol)

11. ATP:D-tagatose-6-phosphate 1-phosphotransferase, EC 2.7.1.11, 2.7.1.144, 2.7.1.145, 2.7.1.56
   ATP + D-Tagatose 6-phosphate => ADP + D-Tagatose 1,6-biphosphate  (cytosol)

12. ITP:D-Tagatose 6-phosphate 1-phosphotransferase, EC 2.7.1.11
   ITP + D-Tagatose 6-phosphate <=> IDP + D-Tagatose 1,6-biphosphate  (cytosol)

13. CTP:D-Tagatose 6-phosphate 1-phosphotransferase, EC 2.7.1.11
   CTP + D-Tagatose 6-phosphate => CDP + D-Tagatose 1,6-biphosphate  (cytosol)

14. UTP:D-Tagatose 6-phosphate 1-phosphotransferase, EC 2.7.1.11
   UTP + D-Tagatose 6-phosphate => UDP + D-Tagatose 1,6-biphosphate  (cytosol)

15. a-galactosidase (stachyose), EC 3.2.1.22
   H2O + Stachyose => Galactose + Melitose  (cytosol)

16. rxn03838, EC 3.2.1.22
   H2O + Manninotriose => Galactose + Melibiose  (cytosol)

17. alpha-D-Glucoside glucohydrolase, EC 3.2.1.20, 3.2.1.22
   H2O + Melibiose => D-Glucose + Galactose  (cytosol)

18. Protein-N(pai)-phosphohistidine:sugar N(pai)-phosphotransferase, EC 2.7.1.69
   H+ + LACT + Protein N-pros-phosphohistidine => Lactose-6-phosphate + Protein histidine  (cytosol)